Cardiolipin Biosynthesis CL(8:0/20:0/21:0/a-25:0) (SMP0711144)

Organism: Rattus norvegicus
Category: Metabolite Pathway / Metabolic
Propagated by homology from SMP0245876

Summary:
Cardiolipin (CL) is an important component of the inner mitochondrial membrane where it constitutes about 20% of the total lipid composition. It is essential for the optimal function of numerous enzymes that are involved in mitochondrial energy metabolism (Wikipedia). Cardiolipin biosynthesis occurs mainly in the mitochondria, but there also exists an alternative synthesis route for CDP-diacylglycerol that takes place in the endoplasmic reticulum. This second route may supplement this pathway. All membrane-localized enzymes are coloured dark green in the image. First, dihydroxyacetone phosphate (or glycerone phosphate) from glycolysis is used by the cytosolic enzyme glycerol-3-phosphate dehydrogenase [NAD(+)] to synthesize sn-glycerol 3-phosphate. Second, the mitochondrial outer membrane enzyme glycerol-3-phosphate acyltransferase esterifies an acyl-group to the sn-1 position of sn-glycerol 3-phosphate to form 1-acyl-sn-glycerol 3-phosphate (lysophosphatidic acid or LPA). Third, the enzyme 1-acyl-sn-glycerol-3-phosphate acyltransferase converts LPA into phosphatidic acid (PA or 1,2-diacyl-sn-glycerol 3-phosphate) by esterifying an acyl-group to the sn-2 position of the glycerol backbone. PA is then transferred to the inner mitochondrial membrane to continue cardiolipin synthesis. Fourth, magnesium-dependent phosphatidate cytidylyltransferase catalyzes the conversion of PA into CDP-diacylglycerol. Fifth, CDP-diacylglycerol--glycerol-3-phosphate 3-phosphatidyltransferase synthesizes phosphatidylglycerophosphate (PGP). Sixth, phosphatidylglycerophosphatase and protein-tyrosine phosphatase dephosphorylates PGP to form phosphatidylglycerol (PG). Last, cardiolipin synthase catalyzes the synthesis of cardiolipin by transferring a phosphatidyl group from a second CDP-diacylglycerol to PG. It requires a divalent metal cation cofactor.

References:
PMID 15057822, PMID 22673903, PMID 15489334, PMID 15632090